# Integrated stress response (ISR) signaling pathway - Mycobacterium tuberculosis variant microti
KEGG pathway mmic04156
Organism: Mycobacterium tuberculosis variant microti (Prokaryotes > Bacteria > Actinomycetota > Mycobacterium)
Genes are placed on KEGG's reference pathway by orthology. The organism may not use every step.
Class: Cellular Processes > Cell growth and death

Genes:
RN08_2544: chaperone protein HtpG [K04079]
RN08_tRNA06: tRNA-Met [K14230]
RN08_tRNA30: tRNA-Met [K14230]
RN08_tRNA37: tRNA-Met [K14230]
RN08_0395: chaperone protein DnaK [K04043]
RN08_0492: molecular chaperone GroEL [K04077; EC 5.6.1.7]
RN08_3770: chaperonin GroEL [K04077; EC 5.6.1.7]
